One subsystem of AGORA 1.03 Lactobacillus reuteri MM2-3, a genome-scale metabolic model of Lactobacillus reuteri MM2-3: 11 reactions and 9 genes.

1. NAD Kinase, EC 2.7.1.23
   ATP + NAD+ -> ADP + H+ + NADP+  (cytosol)
   Genes: 585517.3.peg.1870

2. NAD kinase (dTTP), EC 2.7.1.23
   dTTP + NAD+ -> dTDP + H+ + NADP+  (cytosol)
   Genes: 585517.3.peg.1870

3. Purine-Nucleoside Phosphorylase, EC 2.4.2, 2.4.2.1
   phosphate + N-Ribosylnicotinamide <-> H+ + Nicotinamide + alpha-D-Ribose 1-phosphate  (cytosol)
   Genes: 585517.3.peg.518

4. nicotinamidase, EC 3.5.1.19
   H2O + Nicotinamide -> Nicotinate + Ammonium  (cytosol)
   Genes: 585517.3.peg.1542

5. NAPRTase, EC 2.4.2.11
   H+ + Nicotinate + 5-Phospho-alpha-D-ribose 1-diphosphate -> Nicotinate D-ribonucleotide + Diphosphate  (cytosol)
   Genes: 585517.3.peg.1064 or 585517.3.peg.1541

6. Nicotinate-Nucleotide Adenylyltransferase, EC 2.7.7.1, 2.7.7.18
   ATP + H+ + Nicotinate D-ribonucleotide -> Deamino-NAD+ + Diphosphate  (cytosol)
   Genes: 585517.3.peg.1735

7. NAD synthase (nh3), EC 6.3.1.5, 6.3.5.1
   ATP + Deamino-NAD+ + Ammonium -> AMP + H+ + NAD+ + Diphosphate  (cytosol)
   Genes: 585517.3.peg.1063

8. NAD Synthase (Glutamine-Hydrolysing), EC 6.3.5.1
   ATP + Deamino-NAD+ + L-glutamine + H2O -> AMP + L-glutamate(1-) + H+ + NAD+ + Diphosphate  (cytosol)

9. Nicotinate-nucleotide dimethylbenzimidazole phosphoribosyltransferase, EC 2.4.2.21
   5,6-Dimethylbenzimidazole + Nicotinate D-ribonucleotide -> N1-(5-Phospho-alpha-D-ribosyl)-5,6-dimethylbenzimidazole + H+ + Nicotinate  (cytosol)
   Genes: 585517.3.peg.153

10. nucleotide phosphatase, EC 2.4.2.1
   H+ + Nicotinate + alpha-D-Ribose 1-phosphate <-> Nicotinate D-ribonucleoside + phosphate  (cytosol)
   Genes: 585517.3.peg.518

11. Nicotinate D-Ribonucleotide Phosphohydrolase, EC 3.1.3.-, 3.1.3.5
   H2O + Nicotinate D-ribonucleotide -> Nicotinate D-ribonucleoside + phosphate  (cytosol)
   Genes: 585517.3.peg.1457

Subsystem: NAD metabolism